Cardiolipin Biosynthesis CL(18:2(9Z,12Z)/18:3(9Z,12Z,15Z)/18:3(9Z,12Z,15Z)/20:4(8Z,11Z,14Z,17Z)) (SMP0085338, PW086356)

Organism: Caenorhabditis elegans
Category: Metabolite Pathway / Metabolic

Description
Cardiolipin (CL) is an important component of the inner mitochondrial membrane where it constitutes about 20% of the total lipid composition. It is essential for the optimal function of numerous enzymes that are involved in mitochondrial energy metabolism (Wikipedia). Cardiolipin biosynthesis occurs mainly in the mitochondria, but there also exists an alternative synthesis route for CDP-diacylglycerol that takes place in the endoplasmic reticulum. This second route may supplement this pathway. All membrane-localized enzymes are coloured dark green in the image. First, dihydroxyacetone phosphate (or glycerone phosphate) from glycolysis is used by the cytosolic enzyme glycerol-3-phosphate dehydrogenase [NAD(+)] to synthesize sn-glycerol 3-phosphate. Second, the mitochondrial outer membrane enzyme glycerol-3-phosphate acyltransferase esterifies an acyl-group to the sn-1 position of sn-glycerol 3-phosphate to form 1-acyl-sn-glycerol 3-phosphate (lysophosphatidic acid or LPA). Third, the enzyme 1-acyl-sn-glycerol-3-phosphate acyltransferase converts LPA into phosphatidic acid (PA or 1,2-diacyl-sn-glycerol 3-phosphate) by esterifying an acyl-group to the sn-2 position of the glycerol backbone. PA is then transferred to the inner mitochondrial membrane to continue cardiolipin synthesis. Fourth, magnesium-dependent phosphatidate cytidylyltransferase catalyzes the conversion of PA into CDP-diacylglycerol. Fifth, CDP-diacylglycerol--glycerol-3-phosphate 3-phosphatidyltransferase synthesizes phosphatidylglycerophosphate (PGP). Sixth, phosphatidylglycerophosphatase and protein-tyrosine phosphatase dephosphorylates PGP to form phosphatidylglycerol (PG). Last, cardiolipin synthase catalyzes the synthesis of cardiolipin by transferring a phosphatidyl group from a second CDP-diacylglycerol to PG.

Proteins
Probable glycerol-3-phosphate dehydrogenase 2 (gpdh-2, P34517); Probable cardiolipin synthase (CMP-forming) (crls-1, O01916); Uncharacterized protein (F13D11.3, Q19388); CDP-diacylglycerol--glycerol-3-phosphate 3-phosphatidyltransferase (pgs-1, Q9BL79); Phosphatidate cytidylyltransferase (cdgs-1, P53439); Putative 1-acyl-sn-glycerol-3-phosphate acyltransferase acl-1 (acl-1, Q93841); Probable glycerol-3-phosphate acyltransferase, mitochondrial (acl-6, Q22949)

Metabolites
CDP-DG(18:2(9Z,12Z)/18:3(9Z,12Z,15Z)); CDP-DG(18:3(9Z,12Z,15Z)/20:4(8Z,11Z,14Z,17Z)); CL(18:2(9Z,12Z)/18:3(9Z,12Z,15Z)/18:3(9Z,12Z,15Z)/20:4(8Z,11Z,14Z,17Z)); Coenzyme A; Cytidine monophosphate; Cytidine triphosphate; Dihydroxyacetone phosphate; Glycerol 3-phosphate; Hydrogen Ion; LPA(18:2(9Z,12Z)/0:0); Linoleoyl-CoA; NAD; NADH; PA(18:2(9Z,12Z)/18:3(9Z,12Z,15Z)); PG(18:2(9Z,12Z)/18:3(9Z,12Z,15Z)); PGP(18:2(9Z,12Z)/18:3(9Z,12Z,15Z)); Phosphate; Pyrophosphate; Water; alpha-Linolenoyl-CoA

Reactions
1. NADH + Dihydroxyacetone phosphate + Hydrogen Ion => NAD + Glycerol 3-phosphate; catalyst: Glycerol-3-phosphate dehydrogenase [NAD(+)], cytoplasmic (gpdh-2)
2. Linoleoyl-CoA + Glycerol 3-phosphate => Coenzyme A + LPA(18:2(9Z,12Z)/0:0); catalyst: Probable glycerol-3-phosphate acyltransferase, mitochondrial (acl-6)
3. alpha-Linolenoyl-CoA + LPA(18:2(9Z,12Z)/0:0) => Coenzyme A + PA(18:2(9Z,12Z)/18:3(9Z,12Z,15Z)); catalyst: Putative 1-acyl-sn-glycerol-3-phosphate acyltransferase acl-1 (acl-1)
4. Transport: PA(18:2(9Z,12Z)/18:3(9Z,12Z,15Z)) [Mitochondrial Outer Membrane] => PA(18:2(9Z,12Z)/18:3(9Z,12Z,15Z)) [Mitochondrial Inner Membrane]
5. PA(18:2(9Z,12Z)/18:3(9Z,12Z,15Z)) + Cytidine triphosphate => CDP-DG(18:2(9Z,12Z)/18:3(9Z,12Z,15Z)) + Pyrophosphate; catalyst: Phosphatidate cytidylyltransferase (cdgs-1); EC 2.7.7.41
6. CDP-DG(18:2(9Z,12Z)/18:3(9Z,12Z,15Z)) + Glycerol 3-phosphate => Cytidine monophosphate + PGP(18:2(9Z,12Z)/18:3(9Z,12Z,15Z)); catalyst: CDP-diacylglycerol--glycerol-3-phosphate 3-phosphatidyltransferase (pgs-1); EC 2.7.8.5
7. Water + PGP(18:2(9Z,12Z)/18:3(9Z,12Z,15Z)) => PG(18:2(9Z,12Z)/18:3(9Z,12Z,15Z)) + Phosphate; catalyst: Uncharacterized protein (F13D11.3)
8. CDP-DG(18:3(9Z,12Z,15Z)/20:4(8Z,11Z,14Z,17Z)) + PG(18:2(9Z,12Z)/18:3(9Z,12Z,15Z)) => Cytidine monophosphate + CL(18:2(9Z,12Z)/18:3(9Z,12Z,15Z)/18:3(9Z,12Z,15Z)/20:4(8Z,11Z,14Z,17Z)); catalyst: Probable cardiolipin synthase (CMP-forming) (crls-1)

Linked pathways
Glycolysis via Dihydroxyacetone phosphate

References
PMID 22409430, PMID 28978773, PMID 26121959, PMID 7906398, PMID 9851916, PMID 24449268